Path2Models BMID000000141925: Glycerophospholipid metabolism
Organism: Caulobacter segnis (strain ATCC 21756 / DSM 7131 / JCM 7823 / NBRC 15250 / LMG 17158 / TK0059)
24 reactions and 23 genes.
The model assigns no subsystems; reactions are grouped by the KEGG pathway of their KEGG reaction, so a group may be only a fragment of its pathway. Arrows are two-way because the pipeline did not curate directions.

1. 1-Acyl-sn-glycero-3-phosphoethanolamine aldehydohydrolase, EC 3.1.1.5
   H2O + 1-acyl-sn-glycero-3-phosphoethanolamine <=> H(+) + sn-glycero-3-phosphoethanolamine zwitterion + fatty acid anion  (intracellular)
   Genes: Cseg_2904

2. L-2-Lysophosphatidylethanolamine aldehydohydrolase, EC 3.1.1.5
   H2O + 2-acyl-sn-glycero-3-phosphoethanolamine <=> sn-glycero-3-phosphoethanolamine zwitterion + fatty acid anion  (intracellular)
   Genes: Cseg_2904

3. R02744, EC 3.1.1.5
   H2O + 2-acylglycerophosphocholine <=> H(+) + L-alpha-glycerophosphocholine + fatty acid anion  (intracellular)
   Genes: Cseg_2904 or MetaCyc_GHVG_2860_MONOMER or MetaCyc_GHVG_2946_MONOMER

4. 1-Acyl-sn-glycero-3-phosphocholine acylhydrolase, EC 3.1.1.4, 3.1.1.5
   H2O + 1-acylglycerophosphocholine <=> L-alpha-glycerophosphocholine + fatty acid anion  (intracellular)
   Genes: Cseg_2904

5. Phosphatidylcholine 1-acylhydrolase, EC 3.1.1.32
   H(+) + 2-acylglycerophosphocholine + fatty acid anion <=> H(+) + a 1,2-diacyl-sn-glycero-3-phosphocholine + H2O  (intracellular)

6. Phosphatidylcholine cholinephosphohydrolase, EC 3.1.4.3
   H(+) + choline phosphate + 1,2-diacyl-sn-glycerol <=> a 1,2-diacyl-sn-glycero-3-phosphocholine + H2O  (intracellular)
   Genes: Cseg_3204 or MetaCyc_GHVG_3251_MONOMER

7. Phosphatidylcholine phosphatidohydrolase, EC 3.1.4.4
   H(+) + a 1,2-diacylglycerol-3-phosphate + choline <=> a 1,2-diacyl-sn-glycero-3-phosphocholine + H2O  (intracellular)

8. Phosphatidylcholine 2-acylhydrolase, EC 3.1.1.4
   H(+) + fatty acid anion + 1-acylglycerophosphocholine <=> H(+) + a 1,2-diacyl-sn-glycero-3-phosphocholine + H2O  (intracellular)

9. sn-Glycero-3-phosphocholine glycerophosphohydrolase, EC 3.1.4.2, 3.1.4.46
   H2O + L-alpha-glycerophosphocholine <=> H(+) + sn-glycerol 3-phosphate(2-) + choline  (intracellular)
   Genes: Cseg_0499 or Cseg_0652 or Cseg_0790

10. acyl-CoA:sn-glycerol-3-phosphate 1-O-acyltransferase, EC 2.3.1.15
   CoA + 1-acyl-sn-glycerol 3-phosphate <=> acyl-CoA + sn-glycerol 3-phosphate(2-)  (intracellular)
   Genes: Cseg_1668 or Cseg_2777

11. acyl-CoA:1-acyl-sn-glycerol-3-phosphate 2-O-acyltransferase, EC 2.3.1.51
   a 1,2-diacylglycerol-3-phosphate + CoA <=> 1-acyl-sn-glycerol 3-phosphate + acyl-CoA  (intracellular)
   Genes: Cseg_2871

12. Phosphatidylglycerol cholinephosphohydrolase, EC 3.1.4.3
   H2O + sn-glycerol 3-phosphate(2-) <=> H(+) + 1,2-diacyl-sn-glycerol + sn-glycerol 3-phosphate(2-)  (intracellular)
   Genes: Cseg_3204

13. Phosphatidylethanolamine ethanolaminephosphohydrolase, EC 3.1.4.3
   H2O + sn-glycero-3-phosphoethanolamine zwitterion <=> phosphoethanolamine + 1,2-diacyl-sn-glycerol  (intracellular)
   Genes: Cseg_3204

14. ATP:1,2-diacylglycerol 3-phosphotransferase, EC 2.7.1.107
   H(+) + a 1,2-diacylglycerol-3-phosphate + ADP <=> ATP + 1,2-diacyl-sn-glycerol  (intracellular)
   Genes: MetaCyc_GHVG_2756_MONOMER or MetaCyc_GHVG_4098_MONOMER

15. sn-Glycero-3-phosphoethanolamine glycerophosphohydrolase, EC 3.1.4.2, 3.1.4.46
   H2O + sn-glycero-3-phosphoethanolamine zwitterion <=> H(+) + ethanolamine + sn-glycerol 3-phosphate(2-)  (intracellular)
   Genes: Cseg_0499 or Cseg_0652 or Cseg_0790

16. sn-Glycerol-3-phosphate:NAD+ 2-oxidoreductase, EC 1.1.1.261, 1.1.1.8, 1.1.1.94
   H(+) + NADH(2-) + glycerone phosphate <=> sn-glycerol 3-phosphate(2-) + NAD(+)  (intracellular)
   Genes: Cseg_0061

17. sn-Glycerol-3-phosphate:NADP+ 2-oxidoreductase, EC 1.1.1.261, 1.1.1.94
   H(+) + NADPH + glycerone phosphate <=> NADP(+) + sn-glycerol 3-phosphate(2-)  (intracellular)
   Genes: Cseg_0061 or MetaCyc_GHVG_61_MONOMER

18. sn-Glycerol-3-phosphate:(acceptor) 2-oxidoreductase, EC 1.1.5.3, 1.1.99.5
   H(+) + sn-glycerol 3-phosphate(2-) + FAD <=> H(+) + FADH2 + glycerone phosphate  (intracellular)
   Genes: Cseg_3287

19. CDP-diacylglycerol:sn-glycerol-3-phosphate 3-phosphatidyltransferase, EC 2.7.8.5
   H(+) + CMP + 3-(3-sn-phosphatidyl)-sn-glycerol 1-phosphate <=> a CDP-diacylglycerol + sn-glycerol 3-phosphate(2-)  (intracellular)
   Genes: Cseg_0940 or MetaCyc_GHVG_953_MONOMER or MetaCyc_GHVG_2757_MONOMER

20. CTP:phosphatidate cytidyltransferase, EC 2.7.7.41
   H(+) + diphosphate(3-) + a CDP-diacylglycerol <=> H(+) + a 1,2-diacylglycerol-3-phosphate + CTP(3-)  (intracellular)
   Genes: Cseg_2205 or MetaCyc_GHVG_2237_MONOMER

21. CDP-diacylglycerol:L-serine 3-phosphatidyltransferase, EC 2.7.8.8
   H(+) + CMP + 3-sn-phosphatidyl-L-serine <=> a CDP-diacylglycerol + L-serine  (intracellular)

22. Phosphatidylglycerophosphate phosphohydrolase, EC 3.1.3.27
   H2O + 3-(3-sn-phosphatidyl)-sn-glycerol 1-phosphate <=> sn-glycerol 3-phosphate(2-) + phosphate  (intracellular)

23. 2-Acyl-sn-glycero-3-phosphoethanolamine O-acyltransferase, EC 2.3.1.40
   2-acyl-sn-glycero-3-phosphoethanolamine + acyl-[acyl-carrier protein] <=> sn-glycero-3-phosphoethanolamine zwitterion + holo-[acyl-carrier protein]  (intracellular)
   Genes: Cseg_1974

24. Phsophatidyl-L-serine carboxy-lyase, EC 4.1.1.65
   H(+) + 3-sn-phosphatidyl-L-serine <=> CO(2) + sn-glycero-3-phosphoethanolamine zwitterion  (intracellular)
   Genes: MetaCyc_GHVG_2985_MONOMER